1952283.0 (lanl/friendlyNets): Citrate cycle (TCA cycle)
Organism: Ruminococcaceae bacterium UBA1417
5 reactions and 7 genes.
The model file names no subsystems; reactions are grouped by the subsystem or pathway that their identifiers have in BiGG, VMH, KEGG or MetaCyc, so a group may be only a fragment of its pathway.

- L-Malate <-> H2O + Fumarate in the cytosol. (S)-malate hydro-lyase (fumarate-forming) (EC 4.2.1.2), encoded by MCX7657992.1 or MCX7657126.1.
- Isocitrate + NADP <-> NADPH + H+ + Oxalosuccinate in the cytosol. Isocitrate:NADP+ oxidoreductase (decarboxylating) (EC 1.1.1.42), encoded by MCX7658237.1.
- Oxalosuccinate + H+ -> 2-Oxoglutarate + CO2 in the cytosol. oxalosuccinate carboxy-lyase (2-oxoglutarate-forming) (EC 1.1.1.42, 4.1.1.-), encoded by MCX7658237.1.
- CoA + 2-Oxoglutarate + 2 Oxidizedferredoxin -> CO2 + H+ + Succinyl-CoA + 2 Reducedferredoxin in the cytosol. 2-oxoglutarate:ferredoxin oxidoreductase (decarboxylating) (EC 1.2.7.3), encoded by MCX7657260.1 or MCX7658067.1.
- H2O + Acetyl-CoA + Oxaloacetate -> Citrate + CoA + H+ in the cytosol. acetyl-CoA:oxaloacetate C-acetyltransferase (thioester-hydrolysing) (EC 2.3.3.1, 2.3.3.16, 2.3.3.3), encoded by MCX7657140.1 or MCX7657709.1.

Genes: MCX7658237.1, MCX7657992.1, MCX7657126.1, MCX7657140.1, MCX7657709.1, MCX7657260.1, MCX7658067.1